Sphingomonas_sp_MAG_02_testmultiplegenomes (TheMEMOLab/SalmonMicrobialGenomeAtlas_SMGA): genome-scale metabolic model of an organism or community that the file does not name
File Sphingomonas_sp_MAG_02_testmultiplegenomes.mat in the GitHub repository TheMEMOLab/SalmonMicrobialGenomeAtlas_SMGA.
Created by DEMETER, Molecular Systems Physiology group

The model has 1163 reactions, 1058 metabolites and 856 genes. Metabolites by compartment: cytosol 950, extracellular space 108.

Subsystems (reactions, genes):
- Glycerophospholipid metabolism: 130, 21
- Exchange/demand reaction: 115, 101
- Transport, extracellular: 114, 68
- Fatty acid synthesis: 81, 21
- Nucleotide interconversion: 53, 30
- Valine, leucine, and isoleucine metabolism: 35, 34
- Glycolysis/gluconeogenesis: 30, 34
- Cell wall biosynthesis: 29, 27
- Lipopolysaccharide biosynthesis: 29, 2
- Vitamin B12 metabolism: 25, 26
- Citric acid cycle: 21, 21
- Folate metabolism: 21, 19
- Glycine, serine, alanine, and threonine metabolism: 20, 29
- NAD metabolism: 20, 21
- Pentose phosphate pathway: 20, 24
- Methionine and cysteine metabolism: 19, 26
- Ubiquinone and other terpenoid-quinone biosynthesis: 18, 4
- Peptide metabolism: 18, 6
- Arginine and proline metabolism: 17, 18
- Starch and sucrose metabolism: 17, 22
- Reactions with no subsystem: 17, 54
- Pyruvate metabolism: 16, 32
- Terpenoid backbone biosynthesis: 16, 8
- Phenylalanine metabolism: 15, 17
- Fatty acid oxidation: 14, 11
- Aminosugar metabolism: 13, 14
- Purine synthesis: 12, 12
- Pentose and glucuronate interconversions: 11, 18
- CoA synthesis: 11, 9
- Histidine metabolism: 11, 12
- Pyrimidine catabolism: 10, 6
- Tryptophan metabolism: 10, 13
- Vitamin B2 metabolism: 10, 8
- Vitamin B6 metabolism: 9, 8
- Lysine metabolism: 9, 10
- Tyrosine metabolism: 8, 11
- Benzoate degradation: 8, 13
- Glutathione metabolism: 8, 12
- Alanine and aspartate metabolism: 8, 11
- Pyrimidine synthesis: 8, 10
- Fructose and mannose metabolism: 8, 13
- Glutamate metabolism: 8, 10
- Thiamine metabolism: 7, 5
- Butanoate metabolism: 6, 8
- Glyoxylate and dicarboxylate metabolism: 6, 10
- Purine catabolism: 6, 9
- Urea cycle: 6, 9
- Biotin metabolism: 6, 7
- Heme synthesis: 6, 6
- Galactose metabolism: 6, 18
- Propanoate metabolism: 4, 14
- Inositol phosphate metabolism: 4, 3
- Sulfur metabolism: 4, 9
- Cholesterol metabolism: 3, 2
- Plant polysaccharide degradation: 3, 4
- ROS detoxification: 3, 4
- Unassigned: 3, 2
- Methane metabolism: 2, 1
- Nucleotide sugar metabolism: 2, 3
- Tetrahydrobiopterin metabolism: 2, 2
- Aminobenzoate degradation: 1, 3
- Nitrogen metabolism: 1, 1
- Caprolactam degradation: 1, 5
- Nucleotide salvage pathway: 1, 1
- Miscellaneous: 1, 2
- Geraniol degradation: 1, 1
- Biosynthesis of siderophore group nonribosomal peptides: 1, 1
- Oxidative phosphorylation: 1, 1
- Others: 1, 1
- Selenoamino acid metabolism: 1, 1
- Sphingolipid metabolism: 1, 1
- CoA catabolism: 1, 1